Organism: Escherichia coli
Category: Metabolic

Description:
Phospholipids are membrane components in E. coli. The major phospholipids of E. coli are phosphatidylethanolamine, phosphatidylglycerol, and cardiolipin. All phospholipids contain sn-glycerol-3-phosphate esterified with fatty acids at the sn-1 and sn-2 positions. The reaction starts from a glycerone phosphate (dihydroxyacetone phosphate) produced in glycolysis. The glycerone phosphate is transformed into an sn-glycerol 3-phosphate (glycerol 3 phosphate) by NADPH-driven glycerol-3-phosphate dehydrogenase. sn-Glycerol 3-phosphate is transformed to a 1-acyl-sn-glycerol 3-phosphate (lysophosphatidic acid). This can be achieved by an sn-glycerol-3-phosphate acyltransferase that interacts either with a long-chain acyl-CoA or with an acyl-[acp]. The 1-acyl-sn-glycerol 3-phosphate is transformed into a 1,2-diacyl-sn-glycerol 3-phosphate (phosphatidic acid) through a 1-acylglycerol-3-phosphate O-acyltransferase. This compound is then converted into a CPD-diacylglycerol through a CTP phosphatidate cytididyltransferase. CPD-diacylglycerol can be transformed either into an L-1-phosphatidylserine or an L-1-phosphatidylglycerol-phosphate through a phosphatidylserine synthase or a phosphatidylglycerophosphate synthase, respectively. The L-1-phosphatidylserine transforms into L-1-phosphatidylethanolamine through a phosphatidylserine decarboxylase. On the other hand, L-1-phosphatidylglycerol-phosphate gets transformed into an L-1-phosphatidyl-glycerol through a phosphatidylglycerophosphatase. These 2 products combine to produce a cardiolipin and an ethanolamine. The L-1 phosphatidyl-glycerol can also interact with cardiolipin synthase resulting in a glycerol and a cardiolipin.

References:
PMID 26443744

Pathway: Cardiolipin Biosynthesis CL(14:0/18:4(6Z,9Z,12Z,15Z)/18:2(9Z,12Z)/18:1(9Z)) (PW765703)